Pathway: Sulfur cycle - Serratia liquefaciens
KEGG pathway slq01320
Organism: Serratia liquefaciens (Prokaryotes > Bacteria > Enterobacteria > Serratia)
Derived from the reference map by orthology, which does not show that the pathway is active here.
Only part of this genome's gene assignments is listed here.
Class: Pathway map

## Assimilatory sulfate reduction, sulfate => H2S (module M00176, complete in this genome)
1) Sulfate => Adenylyl sulfate. ATP + Sulfate <=> Diphosphate + Adenylyl sulfate (R00529, EC 2.7.7.4). Catalysed by sulfate adenylyltransferase subunit 1: cysN (M495_03435); sulfate adenylyltransferase subunit 2: M495_03430.
2) Adenylyl sulfate => 3'-Phosphoadenylyl sulfate. ATP + Adenylyl sulfate <=> ADP + 3'-Phosphoadenylyl sulfate (R00509, EC 2.7.1.25). Catalysed by adenylylsulfate kinase: M495_03440.
3) 3'-Phosphoadenylyl sulfate => Sulfite. Thioredoxin + 3'-Phosphoadenylyl sulfate <=> Thioredoxin disulfide + Sulfite + Adenosine 3',5'-bisphosphate (R02021, EC 1.8.4.8). Catalysed by phosphoadenosine phosphosulfate reductase: M495_03415.
4) Sulfite => Hydrogen sulfide. Hydrogen sulfide + 3 NADP+ + 3 H2O <=> Sulfite + 3 NADPH + 3 H+ (R00858, EC 1.8.1.2). Catalysed by sulfite reductase (NADPH) flavoprotein alpha-component: cysJ (M495_03405), M495_06265; sulfite reductase (NADPH) hemoprotein beta-component: M495_03410.

## Further reactions
  Thiosulfate => Tetrathionate. 2 Thiosulfate + 2 Ferricytochrome c <=> Tetrathionate + 2 Ferrocytochrome c (R00029, EC 1.8.2.2). Catalysed by thiosulfate dehydrogenase: M495_18725.
  Hydrogen sulfide => L-Cysteine. O-Acetyl-L-serine + Hydrogen sulfide <=> L-Cysteine + Acetate (R00897, EC 2.5.1.47). Catalysed by cysteine synthase: M495_04750, M495_17750.
  Links Tetrathionate and Thiosulfate. Tetrathionate + 2 e- <=> 2 Thiosulfate (R10150). Catalysed by tetrathionate reductase subunit A: M495_04570; tetrathionate reductase subunit B: M495_04560; tetrathionate reductase subunit C: M495_04565.

## Modules complete in this genome
  Assimilatory sulfate reduction, sulfate => H2S (M00176)
